EMBL GEMs Muribaculum intestinale YL27: Pentose phosphate pathway
Organism: Muribaculum intestinale YL27
8 reactions and 6 genes.
The model file names no subsystems; reactions are grouped by the subsystem or pathway that their identifiers have in BiGG, VMH, KEGG or MetaCyc, so a group may be only a fragment of its pathway.

1. 2-dehydro-3-deoxy-phosphogluconate aldolase, EC 4.1.2.55
   2-Dehydro-3-deoxy-D-gluconate 6-phosphate → Glyceraldehyde 3-phosphate + Pyruvate  (cytosol)
   Genes: A4V02_RS05090

2. Transketolase, EC 2.2.1.1
   Alpha-D-Ribose 5-phosphate + D-Xylulose 5-phosphate ⇌ Glyceraldehyde 3-phosphate + Sedoheptulose 7-phosphate  (cytosol)
   Genes: A4V02_RS00245

3. Transketolase, EC 2.2.1.1
   D-Erythrose 4-phosphate + D-Xylulose 5-phosphate ⇌ D-Fructose 6-phosphate + Glyceraldehyde 3-phosphate  (cytosol)
   Genes: A4V02_RS00245

4. Phosphofructokinase (s7p), EC 2.7.1.11
   ATP + Sedoheptulose 7-phosphate → ADP + H+ + Sedoheptulose 1,7-bisphosphate  (cytosol)
   Genes: pfkA

5. Sedoheptulose 1,7-bisphosphate D-glyceraldehyde-3-phosphate-lyase, EC 4.1.2.13
   Sedoheptulose 1,7-bisphosphate ⇌ Dihydroxyacetone phosphate + D-Erythrose 4-phosphate  (cytosol)

6. Glucose 6 phosphate isomerase, EC 5.3.1.9
   D-Glucose 6-phosphate ⇌ Beta D glucose 6 phosphate  (cytosol)
   Genes: A4V02_RS12160

7. Ribose-5-phosphate isomerase, EC 5.3.1.6
   Alpha-D-Ribose 5-phosphate ⇌ D-Ribulose 5-phosphate  (cytosol)
   Genes: A4V02_RS12055

8. Ribulose 5-phosphate 3-epimerase, EC 5.1.3.1
   D-Ribulose 5-phosphate ⇌ D-Xylulose 5-phosphate  (cytosol)
   Genes: rpe

Genes: A4V02_RS05090, A4V02_RS12160, pfkA, rpe, A4V02_RS12055, A4V02_RS00245